One subsystem of HOT1A3_3OrMore_gapfill_model_SEED_model (wosnat/HOT1A3-model), a genome-scale metabolic model of an organism or community that the file does not name: 15 reactions and 15 genes.
The model file names no subsystems; reactions are grouped by the subsystem or pathway that their identifiers have in BiGG, VMH, KEGG or MetaCyc, so a group may be only a fragment of its pathway.

1. pyruvate pyruvate acetaldehydetransferase decarboxylating, EC 2.2.1.6
   CO2 + ALCTT ⇌ 2 Pyruvate + H+  (cytosol_0)
   Genes: ACZ81_RS02225 or ACZ81_RS18265 or ACZ81_RS02230

2. ATP:pantothenate 4'-phosphotransferase, EC 2.7.1.33
   ATP + PAN → ADP + H+ + 4-phosphopantothenate  (cytosol_0)
   Genes: ACZ81_RS16960

3. 4 Phosphopantothenate L cysteine ligase, EC 6.3.2.5
   CTP + L-Cysteine + 4-phosphopantothenate → PPi + CMP + 2 H+ + (R)-4'-Phosphopantothenoyl-L-cysteine  (cytosol_0)
   Genes: ACZ81_RS00235

4. N-[(R)-4'-Phosphopantothenoyl]-L-cysteine carboxy-lyase, EC 4.1.1.36
   H+ + (R)-4'-Phosphopantothenoyl-L-cysteine → CO2 + Phosphopantetheine  (cytosol_0)
   Genes: ACZ81_RS00235

5. ATP:pantetheine-4'-phosphate adenylyltransferase, EC 2.7.7.3
   ATP + Phosphopantetheine → PPi + Dephospho-CoA  (cytosol_0)
   Genes: ACZ81_RS00285

6. ATP:dephospho-CoA 3'-phosphotransferase, EC 2.7.1.24
   ATP + Dephospho-CoA → ADP + CoA + H+  (cytosol_0)
   Genes: ACZ81_RS14700

7. Dephospho-CoA nucleotidohydrolase, EC 3.6.1.9
   H2O + Dephospho-CoA ⇌ AMP + 2 H+ + Phosphopantetheine  (cytosol_0)
   Genes: ACZ81_RS03565

8. ATP:pantothenate 4'-phosphotransferase, EC 2.7.1.33
   ATP + N-Pantothenoylcysteine → ADP + H+ + (R)-4'-Phosphopantothenoyl-L-cysteine  (cytosol_0)
   Genes: ACZ81_RS16960

9. Pantoate NADP plus 2 oxidoreductase, EC 1.1.1.169
   NADP + Pantoate ⇌ NADPH + H+ + 2-Dehydropantoate  (cytosol_0)
   Genes: ACZ81_RS06505 or ACZ81_RS05815

10. 5 10 Methylenetetrahydrofolate 3 methyl 2 oxobutanoate hydroxymethyltransferase, EC 2.1.2.11
   H2O + 3-Methyl-2-oxobutanoate + 5-10-Methylenetetrahydrofolate ⇌ Tetrahydrofolate + 2-Dehydropantoate  (cytosol_0)
   Genes: ACZ81_RS17825

11. ATP:pantothenate 4'-phosphotransferase, EC 2.7.1.33, 2.7.1.34
   ATP + Pantetheine → ADP + H+ + Phosphopantetheine  (cytosol_0)
   Genes: ACZ81_RS16960

12. 2,3-Dihydroxy-3-methylbutanoate:NADP+ oxidoreductase (isomerizing), EC 1.1.1.86
   NADPH + H+ + ALCTT ⇌ NADP + 2,3-Dihydroxy-isovalerate  (cytosol_0)
   Genes: ACZ81_RS19620

13. 2,3-Dihydroxy-3-methylbutanoate hydro-lyase, EC 4.2.1.9
   2,3-Dihydroxy-isovalerate → H2O + 3-Methyl-2-oxobutanoate  (cytosol_0)
   Genes: ACZ81_RS19600

14. [Acyl-carrier-protein] 4'-pantetheine-phosphohydrolase, EC 3.1.4.14
   H2O + ACP → 2 H+ + Phosphopantetheine + apo-ACP  (cytosol_0)
   Genes: ACZ81_RS12250

15. CoA:apo-[acyl-carrier-protein] pantetheinephosphotransferase, EC 2.7.8.-, 2.7.8.7
   CoA + apo-ACP ⇌ Adenosine 3-5-bisphosphate + ACP  (cytosol_0)
   Genes: ACZ81_RS03550

Subsystem: Pantothenate and CoA biosynthesis